Lipopolysaccharide biosynthesis in Romboutsia maritimum
Subsystem of 2020948.0 (lanl/friendlyNets), a genome-scale metabolic model of Romboutsia maritimum. It holds 6 reactions and 6 genes.
The model file names no subsystems; reactions are grouped by the subsystem or pathway that their identifiers have in BiGG, VMH, KEGG or MetaCyc, so a group may be only a fragment of its pathway.

1. D-glycero-beta-D-manno-heptose 1,7-bisphosphate 7-phosphohydrolase, EC 3.1.3.82
   D-Glycero-D-manno-heptose1-7-bisphosphate + H2O -> D-Glycero-D-manno-heptose1-phosphate + Phosphate  (cytosol)
   Genes: WP_095406839.1

2. D-glycero-beta-D-manno-heptose-7-phosphate aldose-ketose-isomerase, EC 5.3.1.28
   Sedoheptulose7-phosphate <-> D-Glycero-D-manno-heptose7-phosphate  (cytosol)
   Genes: WP_095406854.1

3. (R)-3-Hydroxytetradecanoly-[acyl-carrier-protein]:UDP-N-acetyl-glucosamine 3-O-(3-hydroxytetradecanoyl)transferase, EC 2.3.1.129
   UDP-N-acetylglucosamine + H+ + HMA -> UDP-3-O-(beta-hydroxymyristoyl)-N-acetylglucosamine + ACP  (cytosol)
   Genes: WP_095406611.1 or WP_095406466.1

4. GTP:D-glycero-alpha-D-manno-heptose 1-phosphate guanylyltransferase, EC 2.7.7.71
   1-O-phosphonato-D-glycero-alpha-D-manno-heptopyranose + GTP <-> GDP-D-alpha-D-heptose + PPi  (cytosol)
   Genes: WP_095406841.1

5. D-glycero-alpha-D-manno-heptose 7-phosphate aldose-ketose-isomerase, EC 5.3.1.28
   Sedoheptulose7-phosphate <-> (5R)-5-[(1R)-1-hydroxy-2-(phosphonatooxy)ethyl]-alpha-D-lyxopyranose  (cytosol)
   Genes: WP_095406854.1

6. ATP:D-glycero-alpha-D-manno-heptose 7-phosphate 1-phosphotransferase, EC 2.7.1.168
   ATP + (5R)-5-[(1R)-1-hydroxy-2-(phosphonatooxy)ethyl]-alpha-D-lyxopyranose -> (5R)-5-[(1R)-1-hydroxy-2-(phosphonatooxy)ethyl]-1-O-phosphonato-alpha-D-lyxopyranose + ADP + H+  (cytosol)
   Genes: WP_095406842.1

Genes: WP_095406839.1, WP_095406854.1, WP_095406611.1, WP_095406466.1, WP_095406841.1, WP_095406842.1